One subsystem of Path2Models BMID000000140400, a genome-scale metabolic model of Eubacterium limosum (strain KIST612): 6 reactions and 12 genes.
The model assigns no subsystems; reactions are grouped by the KEGG pathway of their KEGG reaction, so a group may be only a fragment of its pathway. Arrows are two-way because the pipeline did not curate directions.

- H2O + NAD(+) + L-glutamate <-> H(+) + NADH(2-) + NH4(+) + 2-oxoglutarate in the intracellular. L-glutamate:NAD+ oxidoreductase (deaminating) (EC 1.4.1.2, 1.4.1.3, 1.4.1.4), encoded by ELI_1049 or ELI_0283 or ELI_0170 or ELI_1218 or MetaCyc_GH0C_283_MONOMER.
- H2O + L-alanine zwitterion + NAD(+) <-> H(+) + NADH(2-) + NH4(+) + pyruvate in the intracellular. L-Alanine:NAD+ oxidoreductase (deaminating) (EC 1.4.1.1), encoded by ELI_1112.
- CoA + acetyl phosphate(2-) <-> acetyl-CoA(4-) + phosphate in the intracellular. acetyl-CoA:phosphate acetyltransferase (EC 2.3.1.8), encoded by ELI_2955 or ELI_4077 or MetaCyc_GH0C_4138_MONOMER.
- H(+) + L-cysteate(1-) <-> CO(2) + taurine in the intracellular. 3-Sulfo-L-alanine carboxy-lyase (taurine-forming) (EC 4.1.1.-, 4.1.1.15, 4.1.1.29), encoded by ELI_0972.
- H(+) + 3-sulfino-L-alanine <-> CO(2) + hypotaurine zwitterion in the intracellular. 3-Sulfino-L-alanine carboxy-lyase (EC 4.1.1.15, 4.1.1.29), encoded by ELI_0972.
- acetyl phosphate(2-) + ADP <-> acetate + ATP in the intracellular. ATP:acetate phosphotransferase (EC 2.7.2.1, 2.7.2.15), encoded by ELI_2893 or MetaCyc_GH0C_2889_MONOMER.

Subsystem: Taurine and hypotaurine metabolism